One subsystem of 868129.3 (emmamglass/bacterialvaginosis_interactions), a genome-scale metabolic model of Prevotella bivia DSM 20514: 4 reactions and 10 genes.
The model file names no subsystems; reactions are grouped by the subsystem or pathway that their identifiers have in BiGG, VMH, KEGG or MetaCyc, so a group may be only a fragment of its pathway.
The model names genes by KEGG entries, such as pdt:Prede_1941. These are probably homologs, not this organism's own genes.

1. Aminomethyltransferase, EC 1.4.4.2, 1.8.1.4, 2.1.2.10
   Glycine + NAD + Tetrahydrofolate <=> NADH + CO2 + NH3 + 5-10-Methylenetetrahydrofolate  (cytosol)
   Genes: pdt:Prede_1941 or pru:PRU_2047 or pfus:ADJ77_08395 or peo:AS203_07195 or peo:AS203_07185

2. Phosphoglycolate Phosphatase, Glyoxysomal, EC 3.1.3.18
   2-Phosphoglycolate + H2O => Glycolate + Phosphate  (cytosol)
   Genes: pmz:HMPREF0659_A6736 or poc:NCTC13071_00428

3. Glycolate dehydrogenase (NAD), EC 1.1.1.26, 1.1.1.29, 1.1.99.14
   NAD + Glycolate <=> Glyoxalate + NADH + H+  (cytosol)
   Genes: pmz:HMPREF0659_A7303

4. (S)-2-Hydroxy-Acid Oxidase, EC 1.1.3.15
   O2 + Glycolate => H2O2 + Glyoxalate  (cytosol)
   Genes: stea:C0679_10775 or tye:THEYE_A0667

Genes: pdt:Prede_1941, pru:PRU_2047, pfus:ADJ77_08395, peo:AS203_07195, peo:AS203_07185, pmz:HMPREF0659_A6736, poc:NCTC13071_00428, pmz:HMPREF0659_A7303, stea:C0679_10775, tye:THEYE_A0667

Subsystem: Glyoxylate and dicarboxylate metabolism